Aminosugar metabolism in an organism or community that the file does not name
Subsystem of model_Formicicum_BIT2 (pg42876/Formicicum_project), a genome-scale metabolic model of an organism or community that the file does not name. It holds 6 reactions and 10 genes.
The model file names no subsystems; reactions are grouped by the subsystem or pathway that their identifiers have in BiGG, VMH, KEGG or MetaCyc, so a group may be only a fragment of its pathway.

1. h2o_c + uacgam_c ⇌ acmana_c + h_c + udp_c (UAG2EMA), EC 5.1.3.14, 3.2.1.183, 5.1.3.7
   H2O + UDP-N-acetyl-D-glucosamine <=> H+ + N-Acetyl-D-mannosamine + UDP  (cytosol)
   Genes: EKF86276 or EKF86027 or EKF86375 or EKF86271 or EKF85114 or EKF86369 or EKF84875

2. h2o_c + man6p_c + pep_c → pi_c + kdnp_c (ACNAM9PL2)
   H2O + Phosphoenolpyruvate + D-Mannose 6-phosphate => 2-keto-3-deoxy-D-glycero-D-galactononic acid 9-phosphate + Phosphate  (cytosol)
   Genes: EKF86037

3. acmanap_c + h2o_c + pep_c → pi_c + acnamp_c (ACNAM9PL), EC 2.5.1.57
   H2O + Phosphoenolpyruvate + N-Acetyl-D-mannosamine 6-phosphate => N-Acetylneuraminate 9-phosphate + Phosphate  (cytosol)
   Genes: EKF86037

4. h2o_c + acnamp_c → acnam_c + pi_c (ACNAMPH), EC 3.1.3.29
   N-Acetylneuraminate 9-phosphate + H2O => N-Acetylneuraminate + Phosphate  (cytosol)
   Genes: EKF85653

5. gam1p_c + h_c + utp_c → ppi_c + ugam_c (UAGDP2)
   D-Glucosamine 1-phosphate + UTP + H+ => Diphosphate + UDP-glucosamine  (cytosol)
   Genes: EKF85225

6. uacgam_c ⇌ udpacgal_c (UAG4Ei), EC 5.1.3.2, 5.1.3.7
   UDP-N-acetyl-D-glucosamine <=> UDP-N-acetyl-D-galactosamine  (cytosol)
   Genes: EKF86276 or EKF86027 or EKF86375 or EKF86271 or EKF85114

Genes: EKF86276, EKF86027, EKF86375, EKF86271, EKF85114, EKF86369, EKF84875, EKF86037, EKF85225, EKF85653